One subsystem of SRR9206313.asm1 (Gibbons-Lab/2021_microbiome_course_data), a genome-scale metabolic model of an organism or community that the file does not name: 40 reactions and 7 genes.
The model file names no subsystems; reactions are grouped by the subsystem or pathway that their identifiers have in BiGG, VMH, KEGG or MetaCyc, so a group may be only a fragment of its pathway.

reaction | equation | compartment | EC | gene rule | PMID
1,4-alpha-D-glucan transport via diffusion (extracellular to periplasm) irreversible | 1,4-alpha-D-glucan [extracellular space] → 1,4-alpha-D-glucan [periplasm] | several | 2.4.1.161 | - | -
2 5 diketo D gluconate transport via diffusion  extracellular to periplasm | 2,5-diketo-D-gluconate [extracellular space] ⇌ 2,5-diketo-D-gluconate [periplasm] | several | - | - | -
Ketogluconate transport via diffusion  extracellular to periplasm | 2-Dehydro-D-gluconate [extracellular space] ⇌ 2-Dehydro-D-gluconate [periplasm] | several | - | - | -
4 Oxopentanoate transport via diffusion | 4 Oxopentanoate [extracellular space] ⇌ 4 Oxopentanoate [periplasm] | several | - | - | -
Ampicilin transport  extracellular | Ampicillin [extracellular space] ⇌ Ampicillin [periplasm] | several | - | - | -
L Carnosine transport via diffusion  extracellular to periplasm | L-Carnosine [extracellular space] ⇌ L-Carnosine [periplasm] | several | - | - | -
Chloramphenicol transport via TolC system | Chloramphenicol [periplasm] + H+ [periplasm] → Chloramphenicol [extracellular space] + H+ [cytosol] | several | - | k141_46_8 or (k141_11_76 and k141_32_23) or (k141_11_76 and k141_32_23 and k141_32_24) | -
Co transport via diffusion (extracellular to periplasm) | Carbon monoxide [extracellular space] ⇌ Carbon monoxide [periplasm] | several | - | none (spontaneous) | -
Doxorubicin transport via TolC system | Doxorubicin [periplasm] + H+ [periplasm] → Doxorubicin [extracellular space] + H+ [cytosol] | several | - | k141_11_76 and k141_32_23 | -
Ferric-dicitrate transport via ton system (extracellular) | Fe(III)dicitrate [extracellular space] + H+ [periplasm] → Fe(III)dicitrate [periplasm] + H+ [cytosol] | several | - | k141_23_11 | -
Fe-enterobactin transport via ton system (extracellular) | Fe-enterobactin [extracellular space] + H+ [periplasm] → Fe-enterobactin [periplasm] + H+ [cytosol] | several | - | k141_23_18 | -
Fusidic acid transport via TolC system | Fusidic acid [periplasm] + H+ [periplasm] → Fusidic acid [extracellular space] + H+ [cytosol] | several | - | k141_11_76 and k141_32_23 | -
Bicarbonate transport via diffusion (extracellular to periplasm) | Bicarbonate [extracellular space] ⇌ Bicarbonate [periplasm] | several | - | - | -
Heptanoate transport via diffusion  extracellular to periplasm | Heptanoate [extracellular space] → Heptanoate [periplasm] | several | - | - | -
MaltoseMaltotriose transport via diffusion (extracellular to periplasm) irreversible | Maltose [extracellular space] → Maltose [periplasm] | several | - | - | -
M xylene  outer membrane porin transport | M-Xylene [extracellular space] ⇌ M-Xylene [periplasm] | several | - | - | -
Nitrogen exchange, diffusion (extra-organism to periplasm) | Nitrogen [extracellular space] ⇌ Nitrogen [periplasm] | several | - | - | -
1  Phenyldecanoic acid transport via diffusion  extracellular to periplasm | 10 Phenyldecanoic acid [extracellular space] → 10 Phenyldecanoic acid [periplasm] | several | - | - | -
7 Phenylheptanoic acid transport via diffusion  extracellular to periplasm | 7 Phenylheptanoic acid [extracellular space] → 7 Phenylheptanoic acid [periplasm] | several | - | - | -
6 Phenylhexanoic transport via diffusion  extracellular to periplasm | 6 Phenylhexanoic acid [extracellular space] → 6 Phenylhexanoic acid [periplasm] | several | - | - | -
9 Phenylnonanoic acid transport via diffusion  extracellular to periplasm | 9 Phenylnonanoic acid [extracellular space] → 9 Phenylnonanoic acid [periplasm] | several | - | - | -
8 Phenyloctanoic acid transport via diffusion  extracellular to periplasm | 8 Phenyloctanoic acid [extracellular space] → 8 Phenyloctanoic acid [periplasm] | several | - | - | -
5 Phenylvaleric acid transport via diffusion  extracellular to periplasm | 5 phenylvaleric acid [extracellular space] → 5 phenylvaleric acid [periplasm] | several | - | - | -
Pentanoate transport via diffusion (extracellular to periplasm) | Pentanoate [extracellular space] ⇌ Pentanoate [periplasm] | several | - | - | -
P xylene  outer membrane porin transport | P-methyltoluene [extracellular space] ⇌ P-methyltoluene [periplasm] | several | - | - | -
R 3 Hydroxyphenyl acid transport diffusion C100  extracellularperiplasm | 3 Hydroxy 10 phenyldecanoic acid [periplasm] ⇌ 3 Hydroxy 10 phenyldecanoic acid [extracellular space] | several | - | - | -
R 3 Hydroxyphenyl acid transport diffusion C50  extracellularperiplasm | 3 Hydroxy 5 phenylpentanoic acic [periplasm] ⇌ 3 Hydroxy 5 phenylpentanoic acic [extracellular space] | several | - | - | -
R 3 Hydroxyphenyl acid transport diffusion C60  extracellularperiplasm | 3 Hydroxy 6 phenylhexanoic acid [periplasm] ⇌ 3 Hydroxy 6 phenylhexanoic acid [extracellular space] | several | - | - | -
R 3 Hydroxyphenyl acid transport diffusion C70  extracellularperiplasm | 3 Hydroxy 7 phenylheptanoic acid [periplasm] ⇌ 3 Hydroxy 7 phenylheptanoic acid [extracellular space] | several | - | - | -
R 3 Hydroxyphenyl acid transport diffusion C80  extracellularperiplasm | 3 Hydroxy 8 phenyloctanoic acid [periplasm] ⇌ 3 Hydroxy 8 phenyloctanoic acid [extracellular space] | several | - | - | -
R 3 Hydroxyphenyl acid transport diffusion C90  extracellularperiplasm | 3 Hydroxy 9 phenylnonanoic acid [periplasm] ⇌ 3 Hydroxy 9 phenylnonanoic acid [extracellular space] | several | - | - | -
Salmochelin S4 Fe III transport via ton system extracellular | H+ [periplasm] + Salmochelin-S4-Fe-III [extracellular space] → H+ [cytosol] + Salmochelin-S4-Fe-III [periplasm] | several | - | k141_23_11 | -
Siroheme ton dependend transport system  extracellular to periplasm | H+ [periplasm] + Siroheme [extracellular space] → H+ [cytosol] + Siroheme [periplasm] | several | - | k141_96_393 | -
Trinitrotoluene transport via diffusion  extracellular to periplasm  irreversible | 2 4 6 Trinitrotoluene [extracellular space] → 2 4 6 Trinitrotoluene [periplasm] | several | - | - | -
Toluene  outer membrane porin transport | Toluene [extracellular space] ⇌ Toluene [periplasm] | several | - | - | -
Tetracycline transport via TolC system | H+ [periplasm] + Tetracycline [periplasm] → H+ [cytosol] + Tetracycline [extracellular space] | several | - | k141_46_8 or (k141_11_76 and k141_32_23) or (k141_11_76 and k141_32_23 and k141_32_24) | -
Novobiocin transport via diffusion (extracellular to periplasm) | Novobiocin [extracellular space] ⇌ Novobiocin [periplasm] | several | - | none (spontaneous) | -
Novobiocin transport via TolC system | H+ [periplasm] + Novobiocin [periplasm] → H+ [cytosol] + Novobiocin [extracellular space] | several | - | k141_11_76 and k141_32_23 | -
Protoheme transport irreversible out via diffusion (periplasm to extracellular) | Protoheme [periplasm] → Protoheme [extracellular space] | several | - | - | -
Heme ton dependend transport system  extracellular to periplasm | H+ [periplasm] + Protoheme [extracellular space] → H+ [cytosol] + Protoheme [periplasm] | several | - | k141_96_393 | -

Subsystem: Transport, Outer Membrane